Phosphonate and phosphinate metabolism - Alpha proteobacterium HIMB59
KEGG pathway apc00440
Organism: Alpha proteobacterium HIMB59 (Prokaryotes > Bacteria > Alphaproteobacteria > unclassified Pelagibacteraceae)
Projected from a reference pathway through KEGG orthologs, so not all of it need apply to this organism.
Class: Metabolism > Metabolism of other amino acids

Natural products containing carbon-phosphorous bonds, so-called C-P compounds, are derivatives of phosphonate and phosphinate with substitution of alkyl group for hydrogen of phosphorus-hydrogen bonds. C-P compounds have been found in many organisms, but only protists and bacteria, mostly Actinobacteria, have biosynthetic capacity. A common reaction in the biosynthetic pathway is C-P bond forming reaction from phosphoenolpyruvate (PEP) to phosphonopyruvate (PnPy) catalyzed by PEP phosphomutase. 2-Aminoethylphosphonate (AEP) is the most abundant C-P compound in the natural world. AEP derivatives include phosphonoprotein, phosphonoglycan, and phosphonolipid. Other known C-P compounds are bioactive substances used in medicine (antibiotics) and agriculture (herbicide) such as fosfomycin, FR-33289, rhizocticin, and bialaphos.

Reactions
* Phosphonoacetaldehyde => Phosphonoacetate. Phosphonoacetaldehyde + NAD+ + H2O <=> Phosphonoacetate + NADH + H+ (R04251, EC 1.2.1.-). Catalysed by phosphonoacetaldehyde dehydrogenase: HIMB59_00004480.
* Phosphonoacetate => Acetate. Phosphonoacetate + H2O <=> Acetate + Orthophosphate (R00318, EC 3.11.1.2). Catalysed by phosphonoacetate hydrolase: HIMB59_00004470.
* alpha-D-Ribose 1,2-cyclic phosphate 5-phosphate => D-Ribose 1,5-bisphosphate. alpha-D-Ribose 1,2-cyclic phosphate 5-phosphate + H2O <=> D-Ribose 1,5-bisphosphate (R10205, EC 3.1.4.55). Catalysed by phosphoribosyl 1,2-cyclic phosphate phosphodiesterase: HIMB59_00011620.
* N-Monomethyl-2-aminoethylphosphonate => Phosphonoacetaldehyde. N-Monomethyl-2-aminoethylphosphonate + Oxygen + H2O <=> Phosphonoacetaldehyde + Methylamine + Hydrogen peroxide (R13384, EC 1.5.3.27). Catalysed by 2-(methylaminoethyl)phosphonate oxidase: HIMB59_00004490.
* (1R)-(2-Amino-1-hydroxyethyl)phosphonate => Phosphonoacetaldehyde. (1R)-(2-Amino-1-hydroxyethyl)phosphonate <=> Phosphonoacetaldehyde + Ammonia (R13195, EC 4.3.1.33). Catalysed by (R)-1-hydroxy-2-aminoethylphosphonate ammonia-lyase: HIMB59_00008300.
* 2-Aminoethylphosphonate => Phosphonoacetaldehyde. 2-Aminoethylphosphonate + Oxygen + H2O <=> Phosphonoacetaldehyde + Ammonia + Hydrogen peroxide (R13389, EC 1.5.3.27). Catalysed by 2-(methylaminoethyl)phosphonate oxidase: HIMB59_00004490.

Compounds on the reference map, across all species
Pyruvate; Acetate; Glycine; Formate; Phosphoenolpyruvate; Acetaldehyde; D-Ribose 5-phosphate; D-Ribose 1,5-bisphosphate; Methane; 3-Phosphonopyruvate; Phosphonoacetaldehyde; 2-Aminoethylphosphonate; L-Phosphinothricin; 2-Amino-3-phosphonopropanoate; CMP-2-aminoethylphosphonate; CMP-N-trimethyl-2-aminoethylphosphonate; Diacylglyceryl-2-aminoethylphosphonate; Diacylglyceryl-N-trimethyl-2-aminoethylphosphonate; Lipophosphonoglycan; (2-Amino-1-hydroxyethyl)phosphonate; N-Monomethyl-2-aminoethylphosphonate; N-Dimethyl-2-aminoethylphosphonate; Ceramide 2-aminoethylphosphonate; Phosphonoacetate; Ciliatocholate; 1-Carboxyvinyl carboxyphosphonate; 3-(Hydrohydroxyphosphoryl)pyruvate; 2-Hydroxyethylphosphonate; Hydroxymethylphosphonate; Phosphonoformate; Bialaphos; N-Trimethyl-2-aminoethylphosphonate; Rhizocticin B; 2-Oxo-4-phosphonobutanoate; FR 900098; Formylphosphonate; Rhizocticin A; Phosphonoformyl-CMP; 2-Phosphinomethylmalate; Deamino-alpha-keto-demethylphosphinothricin; N-Acetyldemethylphosphinothricin; N-Acetyldemethylphosphinothricin tripeptide; N-Acetylbialaphos; N-Acetylphosphinothricin; Rhizocticin C; Rhizocticin D; Demethylphosphinothricin; Methylphosphonate; alpha-D-Ribose 1-methylphosphonate 5-triphosphate; alpha-D-Ribose 1-methylphosphonate 5-phosphate; alpha-D-Ribose 1,2-cyclic phosphate 5-phosphate; D-Ribose 2,5-bisphosphate; 3-Phosphinomethylmalate; 2-Acetamidoethylphosphonate; N-Ethylacetamide; (R)-2-(Phosphonomethyl)malate; (1R)-(2-Amino-1-hydroxyethyl)phosphonate

Related pathways
* Glycolysis / Gluconeogenesis; Pentose phosphate pathway; Glycine, serine and threonine metabolism
